Glycine and Serine Metabolism in Methanothrix soehngenii
Subsystem of Methanosaeta_concilii (thepanlab/ProStoichiometric), a genome-scale metabolic model of Methanothrix soehngenii. It holds 5 reactions and 4 genes.
The model file names no subsystems; reactions are grouped by the subsystem or pathway that their identifiers have in BiGG, VMH, KEGG or MetaCyc, so a group may be only a fragment of its pathway.

1. Phosphoglycerate dehydrogenase (PGCD), EC 1.1.1.95
   3-Phospho-D-glycerate + NAD+ → 3-Phosphohydroxypyruvate + H+ + NADH  (cytosol)
   Genes: CP002565_1_2895

2. Phosphoserine transaminase (PSERT), EC 2.6.1.52
   3-Phosphohydroxypyruvate + L-Glutamate → 2-Oxoglutarate + O-Phospho-L-serine  (cytosol)

3. Phosphoserine phosphatase (L-serine) (PSP_L), EC 3.1.3.3
   H2O + O-Phospho-L-serine → Phosphate + L-Serine  (cytosol)
   Genes: CP002565_1_16

4. Glycine hydroxymethyltransferase, reversible (GHMT2r), EC 2.1.2.1
   L-Serine + 5,6,7,8-Tetrahydrofolate ⇌ Glycine + H2O + 5,10-Methylenetetrahydrofolate  (cytosol)
   Genes: CP002565_1_198

5. L-serine deaminase (SERD_L), EC 4.3.1.15, 4.3.1.17, 4.3.1.19
   L-Serine → Ammonium + Pyruvate  (cytosol)
   Genes: CP002565_1_286